One subsystem of Gut microbiome atlas model msp_0223, a genome-scale metabolic model of [Clostridium] sp. L2-50 (metagenomic species pangenome msp_0223): 3 reactions.
The model file names no subsystems; reactions are grouped by the subsystem or pathway that their identifiers have in BiGG, VMH, KEGG or MetaCyc, so a group may be only a fragment of its pathway.

reaction | equation | compartment | EC | gene rule | PMID
Estrone 3-sulfate sulfohydrolase | H2O + Estrone 3-sulfate => Sulfate + H+ + Estrone | cytosol | 3.1.6.1 | - | -
rxn03258 | S-Adenosyl-L-methionine + 2-Hydroxyestrone => S-Adenosyl-homocysteine + H+ + 2-Methoxyestrone | cytosol | 2.1.1.6 | - | -
rxn03260 | S-Adenosyl-L-methionine + 2-OH-Estradiol => S-Adenosyl-homocysteine + H+ + 2-Methoxyestradiol-17beta | cytosol | 2.1.1.- | - | -

Subsystem: Steroid hormone biosynthesis